# Cardiolipin Biosynthesis CL(i-12:0/14:0/25:0/25:0) (SMP0310080)

Organism: Mus musculus
Category: Metabolite Pathway / Metabolic

## Reactions among these elements
1. Dihydroxyacetone phosphate + NADH => Glycerol 3-phosphate + NAD; catalysed by Glycerol-3-phosphate dehydrogenase [NAD(+)], cytoplasmic (Gpd1)
2. Isododecanoyl-CoA + Glycerol 3-phosphate => Coenzyme A + LysoPA(i-12:0/0:0); catalysed by Glycerol-3-phosphate acyltransferase

## Proteins
Glycerol-3-phosphate dehydrogenase [NAD(+)], cytoplasmic (Gpd1, P13707); Glycerol-3-phosphate dehydrogenase [NAD(+)], cytoplasmic (Gpd1, Q5DTS5); 1-Acyl-sn-glycerol-3-phosphate acyltransferase epsilon (Agpat5, Q9D1E8); 1-acyl-sn-glycerol-3-phosphate acyltransferase epsilon (Agpat5, Q8CGN6); Phosphatidate cytidylyltransferase 2 (Cds2, Q99L43); Phosphatidate cytidylyltransferase 2 (Cds2, Q6NSU1); CDP-diacylglycerol--glycerol-3-phosphate 3-phosphatidyltransferase, mitochondrial (Pgs1, Q8BHF7); CDP-diacylglycerol--glycerol-3-phosphate 3-phosphatidyltransferase, mitochondrial (Pgs1, Q8R4R7); Phosphatidylglycerophosphatase and protein-tyrosine phosphatase 1 (Ptpmt1, Q66GT5); Phosphatidylglycerophosphatase and protein-tyrosine phosphatase 1 (Ptpmt1, Q9D622); Glycerol-3-phosphate acyltransferase; Cardiolipin synthase

## Genes in the diagram
Gpam, Crls1

## Metabolites
CDP-DG(25:0/25:0); Coenzyme A; Cytidine monophosphate; Cytidine triphosphate; Dihydroxyacetone phosphate; Glycerol 3-phosphate; Hydrogen Ion; Isododecanoyl-CoA; LysoPA(i-12:0/0:0); NAD; NADH; PG(16:0/16:0); Phosphate; Pyrophosphate; Tetradecanoyl-CoA ; Water

## Description
Cardiolipin (CL) is an important component of the inner mitochondrial membrane where it constitutes about 20% of the total lipid composition. It is essential for the optimal function of numerous enzymes that are involved in mitochondrial energy metabolism (Wikipedia). Cardiolipin biosynthesis occurs mainly in the mitochondria, but there also exists an alternative synthesis route for CDP-diacylglycerol that takes place in the endoplasmic reticulum. This second route may supplement this pathway. All membrane-localized enzymes are coloured dark green in the image. First, dihydroxyacetone phosphate (or glycerone phosphate) from glycolysis is used by the cytosolic enzyme glycerol-3-phosphate dehydrogenase [NAD(+)] to synthesize sn-glycerol 3-phosphate. Second, the mitochondrial outer membrane enzyme glycerol-3-phosphate acyltransferase esterifies an acyl-group to the sn-1 position of sn-glycerol 3-phosphate to form 1-acyl-sn-glycerol 3-phosphate (lysophosphatidic acid or LPA). Third, the enzyme 1-acyl-sn-glycerol-3-phosphate acyltransferase converts LPA into phosphatidic acid (PA or 1,2-diacyl-sn-glycerol 3-phosphate) by esterifying an acyl-group to the sn-2 position of the glycerol backbone. PA is then transferred to the inner mitochondrial membrane to continue cardiolipin synthesis. Fourth, magnesium-dependent phosphatidate cytidylyltransferase catalyzes the conversion of PA into CDP-diacylglycerol. Fifth, CDP-diacylglycerol--glycerol-3-phosphate 3-phosphatidyltransferase synthesizes phosphatidylglycerophosphate (PGP). Sixth, phosphatidylglycerophosphatase and protein-tyrosine phosphatase dephosphorylates PGP to form phosphatidylglycerol (PG). Last, cardiolipin synthase catalyzes the synthesis of cardiolipin by transferring a phosphatidyl group from a second CDP-diacylglycerol to PG. It requires a divalent metal cation cofactor.

## References
PMID 3027100, PMID 3755721, PMID 3015943, PMID 1721057, PMID 16682971, PMID 16141072